One subsystem of 322159.8.PATRIC.KEGGprot.bhi (csbl/cdifficile_diet_interactions), a genome-scale metabolic model of an organism or community that the file does not name: 3 reactions and 1 gene.
The model file names no subsystems; reactions are grouped by the subsystem or pathway that their identifiers have in BiGG, VMH, KEGG or MetaCyc, so a group may be only a fragment of its pathway.
The model names genes by KEGG entries, such as adp:NCTC12871_01555. These are probably homologs, not this organism's own genes.

- Trinitrotoluene + 2 NADPH + 2 H+ <=> 4-Hydroxylamino-2,6-dinitrotoluene + H2O + 2 NADP in the cytosol. rxn07804 (EC 1.-.-.-), encoded by adp:NCTC12871_01555.
- 2 NADH + 2 H+ + Trinitrotoluene <=> H2O + 2 NAD + 4-Hydroxylamino-2,6-dinitrotoluene in the cytosol. rxn07807 (EC 1.-.-.-), encoded by adp:NCTC12871_01555.
- 2 NADH + 2 H+ + Trinitrotoluene <=> 2-Hydroxylamino-4,6-dinitrotoluene + H2O + 2 NAD in the cytosol. rxn07832 (EC 1.-.-.-), encoded by adp:NCTC12871_01555.

Subsystem: Nitrotoluene degradation